Path2Models BMID000000140715: Propanoate metabolism
Organism: Mobiluncus curtisii (strain ATCC 43063 / DSM 2711 / V125)
7 reactions and 9 genes.
The model assigns no subsystems; reactions are grouped by the KEGG pathway of their KEGG reaction, so a group may be only a fragment of its pathway. Arrows are two-way because the pipeline did not curate directions.

reaction | equation | compartment | EC | gene rule | PMID
MNXR4375_i: ATP:propanoate phosphotransferase | ATP + propionate <=> propanoyl phosphate + ADP | intracellular | 2.7.2.1, 2.7.2.15 | HMPREF0573_RS01115 [HMPREF0573_10222] | -
MNXR4501_i: propanoyl-CoA:phosphate propanoyltransferase | CoA + propanoyl phosphate <=> propionyl-CoA(4-) + phosphate | intracellular | 2.3.1.8, 2.3.1.n10 | pta [HMPREF0573_10221] | -
MNXR3938_i: propanoyl-CoA:formate C-propanoyltransferase | formate + propionyl-CoA(4-) <=> CoA + 2-oxobutanoate | intracellular | 2.3.1.54 | HMPREF0573_RS01460 [HMPREF0573_10300] | -
MNXR6978_i: 2-oxobutanoate:ferredoxin 2-oxidoreductase (CoA-propanoylating) | 2 H(+) + CO(2) + 2 reduced ferredoxin + propionyl-CoA(4-) <=> CoA + 2-oxobutanoate + 2 oxidized ferredoxin | intracellular | 1.2.7.1, 1.2.7.2 | HMPREF0573_RS03545 [HMPREF0573_10718] or HMPREF0573_RS03550 [HMPREF0573_10719] or HMPREF0573_RS03555 [HMPREF0573_10720] | -
MNXR15038_i: Propane-1,3-diol:NAD+ 1-oxidoreductase | H(+) + NADH(2-) + propanal <=> propan-1-ol + NAD(+) | intracellular | 1.1.1.1, 1.1.1.202 | MetaCyc_GH17_135_MONOMER | -
MNXR4958_i: Succinate:CoA ligase (ADP-forming) | ADP + phosphate + succinyl-CoA(5-) <=> CoA + succinate(2-) + ATP | intracellular | 6.2.1.4, 6.2.1.5 | sucD [HMPREF0573_10113] or sucC [HMPREF0573_10114] | -
MNXR55927_i: Succinate:CoA ligase (GDP-forming) | H(+) + CoA + succinate(2-) + GTP <=> GDP(2-) + phosphate + succinyl-CoA(5-) | intracellular | 6.2.1.4 | sucD [HMPREF0573_10113] or sucC [HMPREF0573_10114] | -